# Cardiolipin Biosynthesis CL(10:0/11:0/i-19:0/22:0) (SMP0176392, PW178084)

Organism: Homo sapiens
Category: Metabolic

## Summary
Cardiolipin (CL) is an important component of the inner mitochondrial membrane where it constitutes about 20% of the total lipid composition. It is essential for the optimal function of numerous enzymes that are involved in mitochondrial energy metabolism (Wikipedia). Cardiolipin biosynthesis occurs mainly in the mitochondria, but there also exists an alternative synthesis route for CDP-diacylglycerol that takes place in the endoplasmic reticulum. This second route may supplement this pathway. All membrane-localized enzymes are coloured dark green in the image. First, dihydroxyacetone phosphate (or glycerone phosphate) from glycolysis is used by the cytosolic enzyme glycerol-3-phosphate dehydrogenase [NAD(+)] to synthesize sn-glycerol 3-phosphate. Second, the mitochondrial outer membrane enzyme glycerol-3-phosphate acyltransferase esterifies an acyl-group to the sn-1 position of sn-glycerol 3-phosphate to form 1-acyl-sn-glycerol 3-phosphate (lysophosphatidic acid or LPA). Third, the enzyme 1-acyl-sn-glycerol-3-phosphate acyltransferase converts LPA into phosphatidic acid (PA or 1,2-diacyl-sn-glycerol 3-phosphate) by esterifying an acyl-group to the sn-2 position of the glycerol backbone. PA is then transferred to the inner mitochondrial membrane to continue cardiolipin synthesis. Fourth, magnesium-dependent phosphatidate cytidylyltransferase catalyzes the conversion of PA into CDP-diacylglycerol. Fifth, CDP-diacylglycerol--glycerol-3-phosphate 3-phosphatidyltransferase synthesizes phosphatidylglycerophosphate (PGP). Sixth, phosphatidylglycerophosphatase and protein-tyrosine phosphatase dephosphorylates PGP to form phosphatidylglycerol (PG). Last, cardiolipin synthase catalyzes the synthesis of cardiolipin by transferring a phosphatidyl group from a second CDP-diacylglycerol to PG. It requires a divalent metal cation cofactor.

## References
PMID 16678169, PMID 21173190, PMID 22409430, PMID 18238778, PMID 16460752, PMID 24549054, PMID 7772607, PMID 14702039, PMID 17974005